One subsystem of SRR9206046.asm1 (Gibbons-Lab/2021_microbiome_course_data), a genome-scale metabolic model of an organism or community that the file does not name: 91 reactions and 75 genes.
The model file names no subsystems; reactions are grouped by the subsystem or pathway that their identifiers have in BiGG, VMH, KEGG or MetaCyc, so a group may be only a fragment of its pathway.

1. S-Propane-1,2-diol facilitated transport
   (S)-Propane-1,2-diol [extracellular space] <-> (S)-Propane-1,2-diol [cytosol]

2. Lacaldehyde reductase (S-propane-1,2-diol forming), EC 1.1.1.77
   H+ + L-Lactaldehyde + NADH <-> (S)-Propane-1,2-diol + NAD+  (cytosol)
   Genes: k141_63_27

3. Propanediol dehydratase, EC 4.2.1.28
   (S)-Propane-1,2-diol -> H2O + Propanal  (cytosol)

4. Aldehyde dehydrogenase (propanal, NADP)
   H2O + NADP+ + Propanal -> 2 H+ + NADPH + Propionate (n-C3:0)  (cytosol)
   Genes: k141_45_113

5. Acetate-CoA ligase (ADP-forming), EC 6.2.1.13
   ATP + CoA + Propionate (n-C3:0) -> ADP + Phosphate + Propanoyl-CoA  (cytosol)
   Genes: k141_0_50

6. Propanoyl-CoA: succinate CoA-transferase, EC 2.8.3.1
   Propanoyl-CoA + Succinate -> Propionate (n-C3:0) + Succinyl-CoA  (cytosol)
   Genes: k141_40_32

7. Propionate kinase, EC 2.7.2.15
   ADP + Propanoyl phosphate <-> ATP + Propionate (n-C3:0)  (cytosol)
   Genes: k141_11_61

8. Methylmalonyl-CoA mutase
   Succinyl-CoA -> (S)-Methylmalonyl-CoA  (cytosol)
   Genes: k141_45_112

9. Methylmalonyl-CoA decarboxylase, EC 4.1.1.41, 4.1.1.9
   H+ + (S)-Methylmalonyl-CoA -> CO2 + Propanoyl-CoA  (cytosol)
   Genes: k141_35_104

10. Phosphate acetyltransferase, EC 2.3.1.222, 2.3.1.8
   Phosphate + Propanoyl-CoA -> CoA + Propanoyl phosphate  (cytosol)
   Genes: k141_45_40

11. Methylmalonyl-CoA epimerase, EC 5.1.99.1
   (R)-Methylmalonyl-CoA <-> (S)-Methylmalonyl-CoA  (cytosol)
   Genes: k141_35_105

12. Methylmalonyl-CoA mutase, EC 5.4.99.2
   Succinyl-CoA -> (R)-Methylmalonyl-CoA  (cytosol)
   Genes: k141_45_112 or (k141_45_111 and k141_45_112)

13. 3-oxoacid CoA-transferase (Succinyl-CoA: 3-methylbutanoate)
   3-Methylbutanoic acid + Succinyl-CoA <-> Isovaleryl-CoA + Succinate  (cytosol)
   Genes: k141_40_32 or k141_42_4

14. 1,3-propanediol dehydrogenase
   3-Hydroxypropanal + H+ + NADPH <-> 1,3-Propanediol + NADP+  (cytosol)
   Genes: k141_45_113

15. Alpha-amylase
   1,4-alpha-D-glucan -> Maltohexaose  (cytosol)
   Genes: k141_54_177

16. Amylomaltase (maltohexaose), EC 2.4.1.25
   Maltose + Maltohexaose -> D-Glucose + Maltoheptaose  (cytosol)
   Genes: k141_13_18

17. Maltodextrin glucosidase (maltoheptaose), EC 3.2.1.20
   H2O + Maltoheptaose -> D-Glucose + Maltohexaose  (cytosol)
   Genes: k141_13_28

18. Maltodextrin glucosidase (maltohexaose), EC 3.2.1.20
   H2O + Maltohexaose -> D-Glucose + Maltopentaose  (cytosol)
   Genes: k141_13_28

19. Amylomaltase (maltopentaose), EC 2.4.1.25
   Maltose + Maltopentaose -> D-Glucose + Maltohexaose  (cytosol)
   Genes: k141_13_18

20. Maltodextrin glucosidase (maltopentaose), EC 3.2.1.20, 3.2.1.74
   H2O + Maltopentaose -> D-Glucose + Maltotetraose  (cytosol)
   Genes: k141_13_28

21. Amylomaltase (maltotetraose), EC 2.4.1.25
   Maltose + Maltotetraose -> D-Glucose + Maltopentaose  (cytosol)
   Genes: k141_13_18

22. Maltodextrin glucosidase (maltotetraose)
   H2O + Maltotetraose -> D-Glucose + Maltotriose  (cytosol)
   Genes: k141_13_28

23. Amylomaltase (maltotriose), EC 2.4.1.25
   Maltose + Maltotriose -> D-Glucose + Maltotetraose  (cytosol)
   Genes: k141_13_18

24. Maltodextrin glucosidase (maltotriose), EC 3.2.1.20
   H2O + Maltotriose -> D-Glucose + Maltose  (cytosol)
   Genes: k141_13_28 or k141_32_1

25. Maltose trehalose isomerase, EC 5.4.99.16
   Trehalose <-> Maltose  (cytosol)
   Genes: k141_13_26

26. N-acetylmuramate 6-phosphate hydrolase, EC 4.2.1.126
   N-acetylmuramate 6-phosphate + H2O -> N-Acetyl-D-glucosamine 6-phosphate + D-Lactate  (cytosol)
   Genes: k141_45_107

27. N-acetylmannosamine 6-phosphate epimerase, EC 5.1.3.9
   N-Acetyl-D-mannosamine 6-phosphate <-> N-Acetyl-D-glucosamine 6-phosphate  (cytosol)

28. Alcohol dehydrogenase (methanol), EC 1.1.1.244
   Methanol + NAD+ <-> Formaldehyde + H+ + NADH  (cytosol)
   Genes: k141_49_92 or k141_63_27

29. Alcohol dehydrogenase (glycerol), EC 1.1.1.21, 1.1.1.72
   D-Glyceraldehyde + H+ + NADH <-> Glycerol + NAD+  (cytosol)
   Genes: k141_0_136 or k141_63_27

30. Glycerol kinase, EC 2.7.1.30
   ATP + Glycerol -> ADP + Glycerol 3-phosphate + H+  (cytosol)
   Genes: k141_48_76

31. Glycerol-3-phosphate dehydrogenase (NADP), EC 1.1.1.94
   Glycerol 3-phosphate + NADP+ <-> Dihydroxyacetone phosphate + H+ + NADPH  (cytosol)
   Genes: k141_0_3

32. Alkaline phosphatase, EC 3.1.3.1, 3.1.3.2
   Dihydroxyacetone phosphate + H2O -> Dihydroxyacetone + Phosphate  (cytosol)
   Genes: k141_35_20 or k141_39_4 or k141_49_67

33. Dihydroxyacetone phosphotransferase, EC 2.7.1.121
   Dihydroxyacetone + Phosphoenolpyruvate -> Dihydroxyacetone phosphate + Pyruvate  (cytosol)
   Genes: k141_37_62 or (k141_37_61 and k141_37_62)

34. Rhamnulose-1-phosphate aldolase, EC 4.1.2.19
   L-Rhamnulose 1-phosphate <-> Dihydroxyacetone phosphate + L-Lactaldehyde  (cytosol)
   Genes: k141_63_25 or k141_63_29

35. Tagatose-bisphosphate aldolase, EC 4.1.2.40
   D-Tagatose 1,6-biphosphate <-> Dihydroxyacetone phosphate + Glyceraldehyde 3-phosphate  (cytosol)
   Genes: k141_64_293

36. Alcohol dehydrogenase (butanol), EC 1.1.1.-
   Butanol + NAD+ <-> Butanal + H+ + NADH  (cytosol)
   Genes: k141_63_27

37. Aldehyde dehydrogenase (butanal, NAD)
   Butanal + H2O + NAD+ -> Butyrate (n-C4:0) + 2 H+ + NADH  (cytosol)

38. N-acetyl-D-mannosamine kinase, EC 2.7.1.60
   N-Acetyl-D-mannosamine + ATP -> N-Acetyl-D-mannosamine 6-phosphate + ADP + H+  (cytosol)
   Genes: k141_64_203

39. L-arabinose isomerase, EC 5.3.1.4, 5.3.1.5
   L-Arabinose <-> L-Ribulose  (cytosol)

40. L-ribulokinase (L-ribulose), EC 2.7.1.16
   ATP + L-Ribulose -> ADP + H+ + L-Ribulose 5-phosphate  (cytosol)
   Genes: k141_48_147

41. L-ribulose-phosphate 4-epimerase, EC 5.1.3.4
   L-Ribulose 5-phosphate <-> D-Xylulose 5-phosphate  (cytosol)
   Genes: k141_45_17

42. 6-phospho-beta-glucosidase
   6-Phospho-beta-D-glucosyl-(1,4)-D-glucose + H2O -> D-Glucose 6-phosphate + D-Glucose  (cytosol)

43. Phosphoglucomutase, EC 5.4.2.2, 5.4.2.5, 5.4.2.8
   D-Glucose 1-phosphate <-> D-Glucose 6-phosphate  (cytosol)
   Genes: k141_35_20 or k141_35_61 or k141_48_187 or k141_48_22

44. 3,5-cyclic-nucleotide phosphodiesterase
   Cyclic diguanosine monophosphate + H2O -> 5-Phosphoguanylyl(3->5)guanosine + H+  (cytosol)
   Genes: k141_64_194 or k141_64_202 or k141_64_54 or k141_64_67

45. D(-)-tartrate dehydratase, EC 4.2.1.81
   D-tartrate -> H2O + Oxaloacetate  (cytosol)
   Genes: k141_64_294

46. D-fructose 1-phosphate phosphatase
   D-Fructose 1-phosphate + H2O -> D-Fructose + Phosphate  (cytosol)
   Genes: k141_35_20

47. Hexokinase (D-fructose:ATP), EC 2.7.1.1, 2.7.1.4
   ATP + D-Fructose -> ADP + D-Fructose 6-phosphate + H+  (cytosol)
   Genes: k141_0_104 or k141_64_118 or k141_64_203 or k141_64_227

48. D-fructose 6-phosphate phosphatase
   D-Fructose 6-phosphate + H2O -> D-Fructose + Phosphate  (cytosol)
   Genes: k141_35_20

49. Mannitol-1-phosphate 5-dehydrogenase, EC 1.1.1.17
   D-Mannitol 1-phosphate + NAD+ <-> D-Fructose 6-phosphate + H+ + NADH  (cytosol)
   Genes: k141_48_15

50. Mannose-6-phosphate isomerase, EC 5.3.1.8
   D-Mannose 6-phosphate <-> D-Fructose 6-phosphate  (cytosol)
   Genes: k141_13_14 or k141_49_122

51. Sorbitol-6-phosphate dehydrogenase, EC 1.1.1.140
   NAD+ + D-Sorbitol 6-phosphate <-> D-Fructose 6-phosphate + H+ + NADH  (cytosol)

52. Beta-fructofuranosidase, EC 3.2.1.26
   H2O + Sucrose 6-phosphate -> D-Fructose + D-Glucose 6-phosphate  (cytosol)

53. Fructose-1-phosphate kinase, EC 2.7.1.56
   ATP + D-Fructose 1-phosphate -> ADP + D-Fructose 1,6-bisphosphate + H+  (cytosol)
   Genes: k141_64_227

54. Glucosamine-6-phosphate deaminase, EC 3.5.99.6
   D-Glucosamine 6-phosphate + H2O -> D-Fructose 6-phosphate + Ammonium  (cytosol)
   Genes: k141_49_125 or k141_49_126

55. Aldose-1-epimerase, EC 5.1.3.3
   Beta D-Galactose -> D-Galactose  (periplasm)
   Genes: k141_42_22

56. A-galactosidase (melibiose), EC 3.2.1.22
   H2O + Melibiose -> D-Galactose + D-Glucose  (cytosol)
   Genes: k141_63_6

57. Galactokinase, EC 2.7.1.6
   ATP + D-Galactose <-> ADP + Alpha-D-Galactose 1-phosphate + H+  (cytosol)
   Genes: k141_45_6

58. Galactitol-1-phosphate dehydrogenase, EC 1.1.1.251
   Galactitol 1-phosphate + NAD+ <-> H+ + NADH + D-Tagatose 6-phosphate  (cytosol)

59. Phosphofructokinase, EC 2.7.1.11, 2.7.1.144, 2.7.1.56
   ATP + D-Tagatose 6-phosphate -> ADP + H+ + D-Tagatose 1,6-biphosphate  (cytosol)
   Genes: k141_0_105 or k141_35_144

60. Glycolate oxidase
   Glycolate + Menaquinone 8 -> Glyoxylate + Menaquinol 8  (cytosol)

61. Hydroxypyruvate isomerase, EC 5.3.1.22
   Hydroxypyruvate <-> 2-Hydroxy-3-oxopropanoate  (cytosol)

62. Tartronate semialdehyde reductase, EC 1.1.1.60
   2-Hydroxy-3-oxopropanoate + H+ + NADH <-> (R)-Glycerate + NAD+  (cytosol)

63. Hydroxypyruvate reductase (NADH), EC 1.1.1.26, 1.1.1.29, 1.1.1.81
   H+ + Hydroxypyruvate + NADH -> (R)-Glycerate + NAD+  (cytosol)
   Genes: k141_0_41 or k141_35_55 or k141_48_116 or k141_64_402

64. Hydroxypyruvate reductase (NADPH), EC 1.1.1.79, 1.1.1.81
   H+ + Hydroxypyruvate + NADPH -> (R)-Glycerate + NADP+  (cytosol)
   Genes: k141_48_116

65. Myo-Inositol:oxygen oxidoreductase, EC 1.13.99.1
   Myo-Inositol + O2 <-> D-Glucuronate + H2O + H+  (cytosol)

66. B-galactosidase, EC 3.2.1.108, 3.2.1.23
   H2O + Lactose -> D-Galactose + D-Glucose  (cytosol)
   Genes: k141_60_68 or k141_63_95

67. B-galactosidase, EC 3.2.1.108, 3.2.1.23
   H2O + Lactose -> D-Galactose + D-Glucose  (periplasm)
   Genes: k141_60_69 or k141_64_255

68. Lyxose isomerase, EC 5.3.1.-
   L-Lyxose -> L-Xylulose  (cytosol)
   Genes: k141_63_28

69. L-xylulokinase, EC 2.7.1.53
   ATP + L-Xylulose -> ADP + H+ + L-Xylulose 5-phosphate  (cytosol)
   Genes: k141_48_147

70. L-xylulose 5-phosphate 3-epimerase, EC 5.-.-.-, 5.1.3.22
   L-Xylulose 5-phosphate -> L-Ribulose 5-phosphate  (cytosol)

71. 2-Oxobutanoate formate lyase, EC 2.3.1.54
   2-Oxobutanoate + CoA -> Formate + Propanoyl-CoA  (cytosol)
   Genes: k141_42_17 or k141_42_18 or k141_64_236 or (k141_42_17 and k141_42_18) or (k141_42_18 and k141_64_235) or (k141_64_235 and k141_64_236)

72. Phosphomannomutase, EC 5.4.2.8
   D-Mannose 1-phosphate <-> D-Mannose 6-phosphate  (cytosol)
   Genes: k141_48_187 or k141_48_22

73. Propane-1,2-diol:NADP+ 1-oxidoreductase, EC 1.1.1
   H+ + D-Lactaldehyde + NADPH -> (R)-Propane-1,2-diol + NADP+  (cytosol)
   Genes: k141_32_43 or k141_48_113

74. Phosphopentomutase, EC 5.4.2.2, 5.4.2.7
   Alpha-D-Ribose 1-phosphate <-> Alpha-D-Ribose 5-phosphate  (cytosol)
   Genes: k141_48_187 or k141_48_22

75. Phosphopentomutase 2 (deoxyribose), EC 5.4.2.7
   2-Deoxy-D-ribose 1-phosphate <-> 2-Deoxy-D-ribose 5-phosphate  (cytosol)

76. Deoxyribose-phosphate aldolase, EC 4.1.2.4
   2-Deoxy-D-ribose 5-phosphate -> Acetaldehyde + Glyceraldehyde 3-phosphate  (cytosol)
   Genes: k141_64_137

77. Aldehyde dehydrogenase (acetaldehyde, NADP), EC 1.2.1.-, 1.2.1.4, 1.2.1.5
   Acetaldehyde + H2O + NADP+ -> Acetate + 2 H+ + NADPH  (cytosol)
   Genes: k141_45_113

78. L-rhamnose isomerase, EC 5.3.1.14
   L-Rhamnose <-> L-Rhamnulose  (cytosol)
   Genes: k141_63_28

79. Rhamnulokinase, EC 2.7.1.5
   ATP + L-Rhamnulose -> ADP + H+ + L-Rhamnulose 1-phosphate  (cytosol)
   Genes: k141_63_29

80. Ribulose-5-Phosphate Phosphatase
   H2O + D-Ribulose 5-phosphate -> Phosphate + D-Ribulose  (cytosol)
   Genes: k141_35_20

81. Sucrose hydrolyzing enzyme, EC 2.4.1.10, 2.4.1.4, 2.4.1.9, 3.2.1.10, 3.2.1.20, 3.2.1.26, 3.2.1.48
   H2O + Sucrose -> D-Fructose + D-Glucose  (cytosol)
   Genes: k141_13_27 or k141_13_28

82. Trehalose-6-phosphate hydrolase, EC 3.2.1.122, 3.2.1.93
   H2O + Alpha,alpha'-Trehalose 6-phosphate -> D-Glucose 6-phosphate + D-Glucose  (cytosol)
   Genes: k141_13_26 or k141_13_28

83. Trehalose-phosphatase, EC 3.1.3.12
   H2O + Alpha,alpha'-Trehalose 6-phosphate -> Phosphate + Trehalose  (cytosol)
   Genes: k141_11_61

84. UDPglucose 4-epimerase, EC 5.1.3.2
   UDPglucose <-> UDPgalactose  (cytosol)
   Genes: k141_32_70 or k141_54_92 or k141_64_51

85. UDPglucose pyrophosphohydrolase, EC 3.6.1.45, 3.6.1.8, 3.6.1.9
   H2O + UDPglucose -> D-Glucose 1-phosphate + 2 H+ + UMP  (periplasm)

86. Acyl-CoA dehydrogenase (pentanoyl-CoA)
   FAD + Pentanoyl-CoA <-> FADH2 + Pent-2-enoyl-CoA  (cytosol)
   Genes: k141_35_154

87. Xylulokinase, EC 2.7.1.17
   ATP + D-Xylulose -> ADP + H+ + D-Xylulose 5-phosphate  (cytosol)
   Genes: k141_48_147

88. Gluconokinase, EC 2.7.1.12
   ATP + D-Gluconate -> 6-Phospho-D-gluconate + ADP + H+  (cytosol)
   Genes: k141_48_147

89. Phosphogluconate phosphatase
   6-Phospho-D-gluconate + H2O -> D-Gluconate + Phosphate  (cytosol)
   Genes: k141_35_20

90. Phenylacetate-CoA ligase, EC 6.2.1.30
   ATP + CoA + Phenylacetic acid -> AMP + Phenylacetyl-CoA + Diphosphate  (cytosol)
   Genes: k141_63_85

91. Phenylacetyl-CoA thioesterase
   H2O + Phenylacetyl-CoA -> CoA + H+ + Phenylacetic acid  (cytosol)

Genes: k141_45_113, k141_54_177, k141_0_50, k141_45_107, k141_49_92, k141_63_27, k141_0_136, k141_35_20, k141_39_4, k141_49_67, k141_13_18, k141_64_203, k141_64_194, k141_64_202, k141_64_54, k141_64_67, k141_37_62, k141_37_61, k141_64_137, k141_64_294, k141_64_227, k141_0_3, k141_49_125, k141_49_126, k141_45_6, k141_42_22, k141_63_6, k141_48_76, k141_48_147, k141_0_104, k141_64_118, k141_0_41, k141_35_55, k141_48_116, k141_64_402, k141_60_68, k141_63_95, k141_60_69, k141_64_255, k141_63_28, k141_48_15, k141_13_14, k141_49_122, k141_13_28, k141_32_1, k141_35_104, k141_35_105, k141_45_112, k141_45_111, k141_13_26, k141_42_17, k141_42_18, k141_64_236, k141_64_235, k141_40_32, k141_42_4, k141_63_85, k141_0_105, k141_35_144, k141_35_61, k141_48_187, k141_48_22, k141_11_61, k141_32_43, k141_48_113, k141_45_40, k141_45_17, k141_63_29, k141_63_25, k141_13_27, k141_64_293, k141_32_70, k141_54_92, k141_64_51, k141_35_154

Subsystem: Alternate Carbon Metabolism